Fatty acid synthesis in Bacillus thuringiensis serovar thuringiensis str IS5056
Subsystem of AGORA2 Bacillus thuringiensis serovar thuringiensis str IS5056, a genome-scale metabolic model of Bacillus thuringiensis serovar thuringiensis str IS5056, version 2.01. It holds 119 reactions and 29 genes.

1. 2-methylpropionyl-ACPmalonyl-[acyl-carrier-protein] C-acyltransferase (decarboxylating), EC 2.3.1.41
   2-methylpropionyl-ACP,isobutyryl-ACP + proton + Malonyl-[acyl-carrier protein] => 4-methyl-3-oxo-pentanoyl-ACP + acyl carrier protein + Carbon dioxide  (cytosol)
   Genes: H175_RS05950 and H175_RS05955

2. 4-methyl-3-oxo-pentanoyl-ACPNADP+ oxidoreductase, EC 1.1.1.100
   4-methyl-3-oxo-pentanoyl-ACP + proton + Nicotinamide adenine dinucleotide phosphate - reduced <=> 4-methyl-3-hydroxy-pentanoyl-ACP + Nicotinamide adenine dinucleotide phosphate  (cytosol)
   Genes: H175_RS19410 or H175_RS33295 or H175_RS20280 or H175_RS23355 or H175_RS09905 or H175_RS05490 or H175_RS17715

3. 3-methylbutanoyl-ACPmalonyl-[acyl-carrier-protein] C-acyltransferase (decarboxylating), EC 2.3.1.41
   3-methylbutanoyl-ACP,isovaleryl-ACP + proton + Malonyl-[acyl-carrier protein] => 5-methyl-3-oxo-hexanoyl-ACP + acyl carrier protein + Carbon dioxide  (cytosol)
   Genes: H175_RS05955 and H175_RS05950

4. 5-methyl-3-oxo-hexanoyl-ACPNADP+ oxidoreductase, EC 1.1.1.100
   5-methyl-3-oxo-hexanoyl-ACP + proton + Nicotinamide adenine dinucleotide phosphate - reduced <=> 5-methyl-3-hydroxy-hexanoyl-ACP + Nicotinamide adenine dinucleotide phosphate  (cytosol)
   Genes: H175_RS33295 or H175_RS20280 or H175_RS23355 or H175_RS19410 or H175_RS17715 or H175_RS09905 or H175_RS05490

5. 5-methyl-3-hydroxy-hexanoyl-ACP hydro-lyase, EC 4.2.1.59
   5-methyl-3-hydroxy-hexanoyl-ACP => 5-methyl-trans-hex-2-enoyl-ACP + Water  (cytosol)

6. 5-methyl-trans-hex-2-enoyl-ACPNAD+ oxidoreductase (A-specific), EC 1.3.1.9
   5-methyl-trans-hex-2-enoyl-ACP + proton + Nicotinamide adenine dinucleotide - reduced => 5-methyl-hexanoyl-ACP + Nicotinamide adenine dinucleotide  (cytosol)
   Genes: H175_RS06160

7. 5-methyl-hexanoyl-ACPmalonyl-[acyl-carrier-protein] C-acyltransferase (decarboxylating), EC 2.3.1.41
   5-methyl-hexanoyl-ACP + proton + Malonyl-[acyl-carrier protein] => 7-methyl-3-oxo-octanoyl-ACP + acyl carrier protein + Carbon dioxide  (cytosol)
   Genes: H175_RS05950 and H175_RS05955

8. 7-methyl-3-oxo-octanoyl-ACPNADP+ oxidoreductase, EC 1.1.1.100
   7-methyl-3-oxo-octanoyl-ACP + proton + Nicotinamide adenine dinucleotide phosphate - reduced <=> 7-methyl-3-hydroxy-octanoyl-ACP + Nicotinamide adenine dinucleotide phosphate  (cytosol)
   Genes: H175_RS23355 or H175_RS20280 or H175_RS33295 or H175_RS19410 or H175_RS17715 or H175_RS05490 or H175_RS09905

9. 7-methyl-3-hydroxy-octanoyl-ACP hydro-lyase, EC 4.2.1.59
   7-methyl-3-hydroxy-octanoyl-ACP => 7-methyl-trans-oct-2-enoyl-ACP + Water  (cytosol)

10. 7-methyl-trans-oct-2-enoyl-ACPNAD+ oxidoreductase (A-specific), EC 1.3.1.9
   7-methyl-trans-oct-2-enoyl-ACP + proton + Nicotinamide adenine dinucleotide - reduced => 7-methyl-octanoyl-ACP + Nicotinamide adenine dinucleotide  (cytosol)
   Genes: H175_RS06160

11. 7-methyl-octanoyl-ACPmalonyl-[acyl-carrier-protein] C-acyltransferase (decarboxylating), EC 2.3.1.41
   7-methyl-octanoyl-ACP + proton + Malonyl-[acyl-carrier protein] => 9-methyl-3-oxo-decanoyl-ACP + acyl carrier protein + Carbon dioxide  (cytosol)
   Genes: H175_RS05955 and H175_RS05950

12. 9-methyl-3-oxo-decanoyl-ACPNADP+ oxidoreductase, EC 1.1.1.100
   9-methyl-3-oxo-decanoyl-ACP + proton + Nicotinamide adenine dinucleotide phosphate - reduced <=> 9-methyl-3-hydroxy-decanoyl-ACP + Nicotinamide adenine dinucleotide phosphate  (cytosol)
   Genes: H175_RS19410 or H175_RS33295 or H175_RS20280 or H175_RS23355 or H175_RS05490 or H175_RS09905 or H175_RS17715

13. 9-methyl-3-hydroxy-decanoyl-ACP hydro-lyase, EC 4.2.1.59
   9-methyl-3-hydroxy-decanoyl-ACP => 9-methyl-trans-dec-2-enoyl-ACP + Water  (cytosol)

14. 9-methyl-trans-dec-2-enoyl-ACPNAD+ oxidoreductase (A-specific), EC 1.3.1.9
   9-methyl-trans-dec-2-enoyl-ACP + proton + Nicotinamide adenine dinucleotide - reduced => 9-methyl-decanoyl-ACP + Nicotinamide adenine dinucleotide  (cytosol)
   Genes: H175_RS06160

15. 9-methyl-decanoyl-ACPmalonyl-[acyl-carrier-protein] C-acyltransferase (decarboxylating), EC 2.3.1.41
   9-methyl-decanoyl-ACP + proton + Malonyl-[acyl-carrier protein] => 11-methyl-3-oxo-dodecanoyl-ACP + acyl carrier protein + Carbon dioxide  (cytosol)
   Genes: H175_RS05955 and H175_RS05950

16. 11-methyl-3-oxo-dodecanoyl-ACPNADP+ oxidoreductase, EC 1.1.1.100
   11-methyl-3-oxo-dodecanoyl-ACP + proton + Nicotinamide adenine dinucleotide phosphate - reduced <=> 11-methyl-3-hydroxy-dodecanoyl-ACP + Nicotinamide adenine dinucleotide phosphate  (cytosol)
   Genes: H175_RS17715 or H175_RS05490 or H175_RS09905 or H175_RS20280 or H175_RS33295 or H175_RS23355 or H175_RS19410

17. 11-methyl-3-hydroxy-dodecanoyl-ACP hydro-lyase, EC 4.2.1.59
   11-methyl-3-hydroxy-dodecanoyl-ACP => 11-methyl-trans-dodec-2-enoyl-ACP + Water  (cytosol)

18. 11-methyl-trans-dodec-2-enoyl-ACPNAD+ oxidoreductase (A-specific), EC 1.3.1.9
   11-methyl-trans-dodec-2-enoyl-ACP + proton + Nicotinamide adenine dinucleotide - reduced => 11-methyl-dodecanoyl-ACP + Nicotinamide adenine dinucleotide  (cytosol)
   Genes: H175_RS06160

19. 11-methyl-dodecanoyl-ACPmalonyl-[acyl-carrier-protein] C-acyltransferase (decarboxylating), EC 2.3.1.41
   11-methyl-dodecanoyl-ACP + proton + Malonyl-[acyl-carrier protein] => 13-methyl-3-oxo-tetra-decanoyl-ACP + acyl carrier protein + Carbon dioxide  (cytosol)
   Genes: H175_RS05955 and H175_RS05950

20. 13-methyl-3-oxo-tetra-decanoyl-ACPNADP+ oxidoreductase, EC 1.1.1.100
   13-methyl-3-oxo-tetra-decanoyl-ACP + proton + Nicotinamide adenine dinucleotide phosphate - reduced <=> 13-methyl-3-hydroxy-tetra-decanoyl-ACP + Nicotinamide adenine dinucleotide phosphate  (cytosol)
   Genes: H175_RS23355 or H175_RS33295 or H175_RS20280 or H175_RS19410 or H175_RS17715 or H175_RS05490 or H175_RS09905

21. 13-methyl-3-hydroxy-tetra-decanoyl-ACP hydro-lyase, EC 4.2.1.59
   13-methyl-3-hydroxy-tetra-decanoyl-ACP => 13-methyl-trans-tetra-dec-2-enoyl-ACP + Water  (cytosol)

22. 13-methyl-trans-tetra-dec-2-enoyl-ACPNAD+ oxidoreductase (A-specific), EC 1.3.1.9
   13-methyl-trans-tetra-dec-2-enoyl-ACP + proton + Nicotinamide adenine dinucleotide - reduced => 13-methyl-tetra-decanoyl-ACP + Nicotinamide adenine dinucleotide  (cytosol)
   Genes: H175_RS06160

23. 13-methyl-tetra-decanoyl-ACPmalonyl-[acyl-carrier-protein] C-acyltransferase (decarboxylating), EC 2.3.1.41
   13-methyl-tetra-decanoyl-ACP + proton + Malonyl-[acyl-carrier protein] => 15-methyl-3-oxo-hexa-decanoyl-ACP + acyl carrier protein + Carbon dioxide  (cytosol)
   Genes: H175_RS05950 and H175_RS05955

24. 15-methyl-3-oxo-hexa-decanoyl-ACPNADP+ oxidoreductase, EC 1.1.1.100
   15-methyl-3-oxo-hexa-decanoyl-ACP + proton + Nicotinamide adenine dinucleotide phosphate - reduced <=> 15-methyl-3-hydroxy-hexa-decanoyl-ACP + Nicotinamide adenine dinucleotide phosphate  (cytosol)
   Genes: H175_RS05490 or H175_RS09905 or H175_RS17715 or H175_RS19410 or H175_RS23355 or H175_RS33295 or H175_RS20280

25. 15-methyl-3-hydroxy-hexa-decanoyl-ACP hydro-lyase, EC 4.2.1.59
   15-methyl-3-hydroxy-hexa-decanoyl-ACP => 15-methyl-trans-hexa-dec-2-enoyl-ACP + Water  (cytosol)

26. 15-methyl-trans-hexa-dec-2-enoyl-ACPNAD+ oxidoreductase (A-specific), EC 1.3.1.9
   15-methyl-trans-hexa-dec-2-enoyl-ACP + proton + Nicotinamide adenine dinucleotide - reduced => 15-methyl-hexa-decanoyl-ACP + Nicotinamide adenine dinucleotide  (cytosol)
   Genes: H175_RS06160

27. 4-methyl-3-oxo-hexanoyl-ACPmalonyl-[acyl-carrier-protein] C-acyltransferase (decarboxylating), EC 2.3.1.41
   2-methylbutanoyl-ACP,2-methylbutyryl-ACP + proton + Malonyl-[acyl-carrier protein] => 4-methyl-3-oxo-hexanoyl-ACP + acyl carrier protein + Carbon dioxide  (cytosol)
   Genes: H175_RS05950 and H175_RS05955

28. 4-methyl-3-oxo-hexanoyl-ACPNADP+ oxidoreductase, EC 1.1.1.100
   4-methyl-3-oxo-hexanoyl-ACP + proton + Nicotinamide adenine dinucleotide phosphate - reduced <=> 4-methyl-3-hydroxy-hexanoyl-ACP + Nicotinamide adenine dinucleotide phosphate  (cytosol)
   Genes: H175_RS17715 or H175_RS05490 or H175_RS09905 or H175_RS23355 or H175_RS33295 or H175_RS20280 or H175_RS19410

29. 4-methyl-3-hydroxy-hexanoyl-ACP hydro-lyase, EC 4.2.1.59
   4-methyl-3-hydroxy-hexanoyl-ACP => 4-methyl-trans-hex-2-enoyl-ACP + Water  (cytosol)

30. 4-methyl-trans-hex-2-enoyl-ACPNAD+ oxidoreductase (A-specific), EC 1.3.1.9
   4-methyl-trans-hex-2-enoyl-ACP + proton + Nicotinamide adenine dinucleotide - reduced => 4-methyl-hexanoyl-ACP + Nicotinamide adenine dinucleotide  (cytosol)
   Genes: H175_RS06160

31. 4-methyl-hexanoyl-ACPmalonyl-[acyl-carrier-protein] C-acyltransferase (decarboxylating), EC 2.3.1.41
   4-methyl-hexanoyl-ACP + proton + Malonyl-[acyl-carrier protein] => 6-methyl-3-oxo-octanoyl-ACP + acyl carrier protein + Carbon dioxide  (cytosol)
   Genes: H175_RS05950 and H175_RS05955

32. 6-methyl-3-oxo-octanoyl-ACPNADP+ oxidoreductase, EC 1.1.1.100
   6-methyl-3-oxo-octanoyl-ACP + proton + Nicotinamide adenine dinucleotide phosphate - reduced <=> 6-methyl-3-hydroxy-octanoyl-ACP + Nicotinamide adenine dinucleotide phosphate  (cytosol)
   Genes: H175_RS33295 or H175_RS20280 or H175_RS23355 or H175_RS19410 or H175_RS17715 or H175_RS09905 or H175_RS05490

33. 6-methyl-3-hydroxy-octanoyl-ACP hydro-lyase, EC 4.2.1.59
   6-methyl-3-hydroxy-octanoyl-ACP => 6-methyl-trans-oct-2-enoyl-ACP + Water  (cytosol)

34. 6-methyl-trans-oct-2-enoyl-ACPNAD+ oxidoreductase (A-specific), EC 1.3.1.9
   6-methyl-trans-oct-2-enoyl-ACP + proton + Nicotinamide adenine dinucleotide - reduced => 6-methyl-octanoyl-ACP + Nicotinamide adenine dinucleotide  (cytosol)
   Genes: H175_RS06160

35. 6-methyl-octanoyl-ACPmalonyl-[acyl-carrier-protein] C-acyltransferase (decarboxylating), EC 2.3.1.41
   6-methyl-octanoyl-ACP + proton + Malonyl-[acyl-carrier protein] => 8-methyl-3-oxo-decanoyl-ACP + acyl carrier protein + Carbon dioxide  (cytosol)
   Genes: H175_RS05955 and H175_RS05950

36. 8-methyl-3-oxo-decanoyl-ACPNADP+ oxidoreductase, EC 1.1.1.100
   8-methyl-3-oxo-decanoyl-ACP + proton + Nicotinamide adenine dinucleotide phosphate - reduced <=> 8-methyl-3-hydroxy-decanoyl-ACP + Nicotinamide adenine dinucleotide phosphate  (cytosol)
   Genes: H175_RS05490 or H175_RS09905 or H175_RS17715 or H175_RS19410 or H175_RS23355 or H175_RS33295 or H175_RS20280

37. 8-methyl-3-hydroxy-decanoyl-ACP hydro-lyase, EC 4.2.1.59
   8-methyl-3-hydroxy-decanoyl-ACP => 8-methyl-trans-dec-2-enoyl-ACP + Water  (cytosol)

38. 8-methyl-trans-dec-2-enoyl-ACPNAD+ oxidoreductase (A-specific), EC 1.3.1.9
   8-methyl-trans-dec-2-enoyl-ACP + proton + Nicotinamide adenine dinucleotide - reduced => 8-methyl-decanoyl-ACP + Nicotinamide adenine dinucleotide  (cytosol)
   Genes: H175_RS06160

39. 8-methyl-decanoyl-ACPmalonyl-[acyl-carrier-protein] C-acyltransferase (decarboxylating), EC 2.3.1.41
   8-methyl-decanoyl-ACP + proton + Malonyl-[acyl-carrier protein] => 10-methyl-3-oxo-dodecanoyl-ACP + acyl carrier protein + Carbon dioxide  (cytosol)
   Genes: H175_RS05955 and H175_RS05950

40. 10-methyl-3-oxo-dodecanoyl-ACPNADP+ oxidoreductase, EC 1.1.1.100
   10-methyl-3-oxo-dodecanoyl-ACP + proton + Nicotinamide adenine dinucleotide phosphate - reduced <=> 10-methyl-3-hydroxy-dodecanoyl-ACP + Nicotinamide adenine dinucleotide phosphate  (cytosol)
   Genes: H175_RS09905 or H175_RS05490 or H175_RS17715 or H175_RS19410 or H175_RS23355 or H175_RS33295 or H175_RS20280

41. 10-methyl-3-hydroxy-dodecanoyl-ACP hydro-lyase, EC 4.2.1.59
   10-methyl-3-hydroxy-dodecanoyl-ACP => 10-methyl-trans-dodec-2-enoyl-ACP + Water  (cytosol)

42. 10-methyl-trans-dodec-2-enoyl-ACPNAD+ oxidoreductase (A-specific), EC 1.3.1.9
   10-methyl-trans-dodec-2-enoyl-ACP + proton + Nicotinamide adenine dinucleotide - reduced => 10-methyl-dodecanoyl-ACP + Nicotinamide adenine dinucleotide  (cytosol)
   Genes: H175_RS06160

43. 10-methyl-dodecanoyl-ACPmalonyl-[acyl-carrier-protein] C-acyltransferase (decarboxylating), EC 2.3.1.41
   10-methyl-dodecanoyl-ACP + proton + Malonyl-[acyl-carrier protein] => 12-methyl-3-oxo-tetra-decanoyl-ACP + acyl carrier protein + Carbon dioxide  (cytosol)
   Genes: H175_RS05955 and H175_RS05950

44. 12-methyl-3-oxo-tetra-decanoyl-ACPNADP+ oxidoreductase, EC 1.1.1.100
   12-methyl-3-oxo-tetra-decanoyl-ACP + proton + Nicotinamide adenine dinucleotide phosphate - reduced <=> 12-methyl-3-hydroxy-tetra-decanoyl-ACP + Nicotinamide adenine dinucleotide phosphate  (cytosol)
   Genes: H175_RS05490 or H175_RS09905 or H175_RS17715 or H175_RS19410 or H175_RS23355 or H175_RS20280 or H175_RS33295

45. 12-methyl-3-hydroxy-tetra-decanoyl-ACP hydro-lyase, EC 4.2.1.59
   12-methyl-3-hydroxy-tetra-decanoyl-ACP => 12-methyl-trans-tetra-dec-2-enoyl-ACP + Water  (cytosol)

46. 12-methyl-trans-tetra-dec-2-enoyl-ACPNAD+ oxidoreductase (A-specific), EC 1.3.1.9
   12-methyl-trans-tetra-dec-2-enoyl-ACP + proton + Nicotinamide adenine dinucleotide - reduced => 12-methyl-tetra-decanoyl-ACP + Nicotinamide adenine dinucleotide  (cytosol)
   Genes: H175_RS06160

47. 12-methyl-tetra-decanoyl-ACPmalonyl-[acyl-carrier-protein] C-acyltransferase (decarboxylating), EC 2.3.1.41
   12-methyl-tetra-decanoyl-ACP + proton + Malonyl-[acyl-carrier protein] => 14-methyl-3-oxo-hexa-decanoyl-ACP + acyl carrier protein + Carbon dioxide  (cytosol)
   Genes: H175_RS05955 and H175_RS05950

48. 14-methyl-3-oxo-hexa-decanoyl-ACPNADP+ oxidoreductase, EC 1.1.1.100
   14-methyl-3-oxo-hexa-decanoyl-ACP + proton + Nicotinamide adenine dinucleotide phosphate - reduced <=> 14-methyl-3-hydroxy-hexa-decanoyl-ACP + Nicotinamide adenine dinucleotide phosphate  (cytosol)
   Genes: H175_RS20280 or H175_RS33295 or H175_RS23355 or H175_RS19410 or H175_RS17715 or H175_RS09905 or H175_RS05490

49. 14-methyl-3-hydroxy-hexa-decanoyl-ACP hydro-lyase, EC 4.2.1.59
   14-methyl-3-hydroxy-hexa-decanoyl-ACP => 14-methyl-trans-hexa-dec-2-enoyl-ACP + Water  (cytosol)

50. 14-methyl-trans-hexa-dec-2-enoyl-ACPNAD+ oxidoreductase (A-specific), EC 1.3.1.9
   14-methyl-trans-hexa-dec-2-enoyl-ACP + proton + Nicotinamide adenine dinucleotide - reduced => 14-methyl-hexa-decanoyl-ACP + Nicotinamide adenine dinucleotide  (cytosol)
   Genes: H175_RS06160

51. enoyl-[acyl-carrier-protein] reductase (NADH) (n-C10:0), EC 1.3.1.9
   proton + Nicotinamide adenine dinucleotide - reduced + trans-Dec-2-enoyl-[acyl-carrier protein] => Decanoyl-ACP (n-C10:0ACP) + Nicotinamide adenine dinucleotide  (cytosol)
   Genes: H175_RS06160

52. 3-oxoacyl-[acyl-carrier-protein] synthase (n-C12:0), EC 2.3.1.41
   Decanoyl-ACP (n-C10:0ACP) + proton + Malonyl-[acyl-carrier protein] => 3-Oxododecanoyl-[acyl-carrier protein] + acyl carrier protein + Carbon dioxide  (cytosol)
   Genes: H175_RS05950 and H175_RS05955

53. 3-oxoacyl-[acyl-carrier-protein] reductase (n-C12:0), EC 1.1.1.100
   3-Oxododecanoyl-[acyl-carrier protein] + proton + Nicotinamide adenine dinucleotide phosphate - reduced <=> (R)-3-Hydroxydodecanoyl-[acyl-carrier protein] + Nicotinamide adenine dinucleotide phosphate  (cytosol)
   Genes: H175_RS19410 or H175_RS20280 or H175_RS33295 or H175_RS23355 or H175_RS09905 or H175_RS05490 or H175_RS17715

54. 10-methyl-trans-undec-2-enoyl-ACPNAD+ oxidoreductase (A-specific), EC 1.3.1.9
   10-methyl-trans-undec-2-enoyl-ACP + proton + Nicotinamide adenine dinucleotide - reduced => 10-methyl-undecanoyl-ACP + Nicotinamide adenine dinucleotide  (cytosol)
   Genes: H175_RS06160

55. 10-methyl-undecanoyl-ACPmalonyl-[acyl-carrier-protein] C-acyltransferase (decarboxylating), EC 2.3.1.41
   10-methyl-undecanoyl-ACP + proton + Malonyl-[acyl-carrier protein] => 12-methyl-3-oxo-tridecanoyl-ACP + acyl carrier protein + Carbon dioxide  (cytosol)
   Genes: H175_RS05950 and H175_RS05955

56. 12-methyl-3-oxo-tridecanoyl-ACPNADP+ oxidoreductase, EC 1.1.1.100
   12-methyl-3-oxo-tridecanoyl-ACP + proton + Nicotinamide adenine dinucleotide phosphate - reduced <=> 12-methyl-3-hydroxy-tridecanoyl-ACP + Nicotinamide adenine dinucleotide phosphate  (cytosol)
   Genes: H175_RS17715 or H175_RS09905 or H175_RS05490 or H175_RS33295 or H175_RS20280 or H175_RS23355 or H175_RS19410

57. enoyl-[acyl-carrier-protein] reductase (NADH) (n-C12:0), EC 1.3.1.9
   proton + Nicotinamide adenine dinucleotide - reduced + trans-Dodec-2-enoyl-[acyl-carrier protein] => Dodecanoyl-ACP (n-C12:0ACP) + Nicotinamide adenine dinucleotide  (cytosol)
   Genes: H175_RS06160

58. 3-oxoacyl-[acyl-carrier-protein] synthase (n-C14:0), EC 2.3.1.41
   Dodecanoyl-ACP (n-C12:0ACP) + proton + Malonyl-[acyl-carrier protein] => 3-Oxotetradecanoyl-[acyl-carrier protein] + acyl carrier protein + Carbon dioxide  (cytosol)
   Genes: H175_RS05950 and H175_RS05955

59. 3-oxoacyl-[acyl-carrier-protein] reductase (n-C14:0), EC 1.1.1.100
   3-Oxotetradecanoyl-[acyl-carrier protein] + proton + Nicotinamide adenine dinucleotide phosphate - reduced <=> (R)-3-Hydroxytetradecanoyl-[acyl-carrier protein] + Nicotinamide adenine dinucleotide phosphate  (cytosol)
   Genes: H175_RS09905 or H175_RS05490 or H175_RS17715 or H175_RS19410 or H175_RS33295 or H175_RS20280 or H175_RS23355

60. 12-methyl-trans-tridec-2-enoyl-ACPNAD+ oxidoreductase (A-specific), EC 1.3.1.9
   12-methyl-trans-tridec-2-enoyl-ACP + proton + Nicotinamide adenine dinucleotide - reduced => 12-methyl-tridecanoyl-ACP + Nicotinamide adenine dinucleotide  (cytosol)
   Genes: H175_RS06160

61. 12-methyl-tridecanoyl-ACPmalonyl-[acyl-carrier-protein] C-acyltransferase (decarboxylating), EC 2.3.1.41
   12-methyl-tridecanoyl-ACP + proton + Malonyl-[acyl-carrier protein] => 14-methyl-3-oxo-pentadecanoyl-ACP + acyl carrier protein + Carbon dioxide  (cytosol)
   Genes: H175_RS05955 and H175_RS05950

62. 14-methyl-3-oxo-pentadecanoyl-ACPNADP+ oxidoreductase, EC 1.1.1.100
   14-methyl-3-oxo-pentadecanoyl-ACP + proton + Nicotinamide adenine dinucleotide phosphate - reduced <=> 14-methyl-3-hydroxy-pentadecanoyl-ACP + Nicotinamide adenine dinucleotide phosphate  (cytosol)
   Genes: H175_RS19410 or H175_RS33295 or H175_RS20280 or H175_RS23355 or H175_RS05490 or H175_RS09905 or H175_RS17715

63. enoyl-[acyl-carrier-protein] reductase (NADH) (n-C14:0), EC 1.3.1.9
   proton + Nicotinamide adenine dinucleotide - reduced + trans-Tetradec-2-enoyl-[acyl-carrier protein] => Myristoyl-ACP (n-C14:0ACP) + Nicotinamide adenine dinucleotide  (cytosol)
   Genes: H175_RS06160

64. 3-oxoacyl-[acyl-carrier-protein] synthase (n-C16:0), EC 2.3.1.41
   proton + Malonyl-[acyl-carrier protein] + Myristoyl-ACP (n-C14:0ACP) => 3-Oxohexadecanoyl-[acyl-carrier protein] + acyl carrier protein + Carbon dioxide  (cytosol)
   Genes: H175_RS05955 and H175_RS05950

65. 3-oxoacyl-[acyl-carrier-protein] reductase (n-C16:0), EC 1.1.1.100
   3-Oxohexadecanoyl-[acyl-carrier protein] + proton + Nicotinamide adenine dinucleotide phosphate - reduced <=> R-3-hydroxypalmitoyl-[acyl-carrier protein] + Nicotinamide adenine dinucleotide phosphate  (cytosol)
   Genes: H175_RS33295 or H175_RS20280 or H175_RS23355 or H175_RS19410 or H175_RS17715 or H175_RS05490 or H175_RS09905

66. 14-methyl-trans-pentadec-2-enoyl-ACPNAD+ oxidoreductase (A-specific), EC 1.3.1.9
   14-methyl-trans-pentadec-2-enoyl-ACP + proton + Nicotinamide adenine dinucleotide - reduced => 14-methyl-pentadecanoyl-ACP + Nicotinamide adenine dinucleotide  (cytosol)
   Genes: H175_RS06160

67. enoyl-[acyl-carrier-protein] reductase (NADH) (n-C16:0), EC 1.3.1.9
   proton + Nicotinamide adenine dinucleotide - reduced + trans-Hexadec-2-enoyl-[acyl-carrier protein] => Nicotinamide adenine dinucleotide + Palmitoyl-ACP (n-C16:0ACP)  (cytosol)
   Genes: H175_RS06160

68. 3-oxoacyl-[acyl-carrier-protein] synthase (n-C18:0), EC 2.3.1.41
   proton + Malonyl-[acyl-carrier protein] + Palmitoyl-ACP (n-C16:0ACP) => 3-Oxooctadecanoyl-[acyl-carrier protein] + acyl carrier protein + Carbon dioxide  (cytosol)
   Genes: H175_RS05950 and H175_RS05955

69. 3-oxoacyl-[acyl-carrier-protein] reductase (n-C18:0), EC 1.1.1.100
   3-Oxooctadecanoyl-[acyl-carrier protein] + proton + Nicotinamide adenine dinucleotide phosphate - reduced <=> (R)-3-Hydroxyoctadecanoyl-[acyl-carrier protein] + Nicotinamide adenine dinucleotide phosphate  (cytosol)
   Genes: H175_RS19410 or H175_RS20280 or H175_RS33295 or H175_RS23355 or H175_RS05490 or H175_RS09905 or H175_RS17715

70. enoyl-[acyl-carrier-protein] reductase (NADH) (n-C18:0), EC 1.3.1.9
   proton + Nicotinamide adenine dinucleotide - reduced + trans-octadec-2-enoyl-[acyl-carrier protein] => Nicotinamide adenine dinucleotide + Octadecanoyl-ACP (n-C18:0ACP)  (cytosol)
   Genes: H175_RS06160

71. enoyl-[acyl-carrier-protein] reductase (NADH) (n-C4:0), EC 1.3.1.9
   But-2-enoyl-[acyl-carrier protein] + proton + Nicotinamide adenine dinucleotide - reduced => Butyryl-ACP (n-C4:0ACP) + Nicotinamide adenine dinucleotide  (cytosol)
   Genes: H175_RS06160

72. 3-oxoacyl-[acyl-carrier-protein] synthase (n-C6:0), EC 2.3.1.41
   Butyryl-ACP (n-C4:0ACP) + proton + Malonyl-[acyl-carrier protein] => 3-Oxohexanoyl-[acyl-carrier protein] + acyl carrier protein + Carbon dioxide  (cytosol)
   Genes: H175_RS05955 and H175_RS05950

73. 3-oxoacyl-[acyl-carrier-protein] reductase (n-C6:0), EC 1.1.1.100
   3-Oxohexanoyl-[acyl-carrier protein] + proton + Nicotinamide adenine dinucleotide phosphate - reduced <=> (R)-3-Hydroxyhexanoyl-[acyl-carrier protein] + Nicotinamide adenine dinucleotide phosphate  (cytosol)
   Genes: H175_RS09905 or H175_RS05490 or H175_RS17715 or H175_RS19410 or H175_RS23355 or H175_RS33295 or H175_RS20280

74. 4-methyl-trans-pent-2-enoyl-ACPNAD+ oxidoreductase (A-specific), EC 1.3.1.9
   4-methyl-trans-pent-2-enoyl-ACP + proton + Nicotinamide adenine dinucleotide - reduced => 4-methyl-pentanoyl-ACP + Nicotinamide adenine dinucleotide  (cytosol)
   Genes: H175_RS06160

75. 4-methyl-pentanoyl-ACPmalonyl-[acyl-carrier-protein] C-acyltransferase (decarboxylating), EC 2.3.1.41
   4-methyl-pentanoyl-ACP + proton + Malonyl-[acyl-carrier protein] => 6-methyl-3-oxo-heptanoyl-ACP + acyl carrier protein + Carbon dioxide  (cytosol)
   Genes: H175_RS05955 and H175_RS05950

76. 6-methyl-3-oxo-heptanoyl-ACPNADP+ oxidoreductase, EC 1.1.1.100
   6-methyl-3-oxo-heptanoyl-ACP + proton + Nicotinamide adenine dinucleotide phosphate - reduced <=> 6-methyl-3-hydroxy-heptanoyl-ACP + Nicotinamide adenine dinucleotide phosphate  (cytosol)
   Genes: H175_RS05490 or H175_RS09905 or H175_RS17715 or H175_RS19410 or H175_RS23355 or H175_RS20280 or H175_RS33295

77. enoyl-[acyl-carrier-protein] reductase (NADH) (n-C6:0), EC 1.3.1.9
   proton + Nicotinamide adenine dinucleotide - reduced + trans-Hex-2-enoyl-[acyl-carrier protein] => Hexanoyl-ACP (n-C6:0ACP) + Nicotinamide adenine dinucleotide  (cytosol)
   Genes: H175_RS06160

78. 3-oxoacyl-[acyl-carrier-protein] synthase (n-C8:0), EC 2.3.1.41
   proton + Hexanoyl-ACP (n-C6:0ACP) + Malonyl-[acyl-carrier protein] => 3-Oxooctanoyl-[acyl-carrier protein] + acyl carrier protein + Carbon dioxide  (cytosol)
   Genes: H175_RS05950 and H175_RS05955

79. 3-oxoacyl-[acyl-carrier-protein] reductase (n-C8:0), EC 1.1.1.100
   3-Oxooctanoyl-[acyl-carrier protein] + proton + Nicotinamide adenine dinucleotide phosphate - reduced <=> (R)-3-Hydroxyoctanoyl-[acyl-carrier protein] + Nicotinamide adenine dinucleotide phosphate  (cytosol)
   Genes: H175_RS17715 or H175_RS05490 or H175_RS09905 or H175_RS33295 or H175_RS20280 or H175_RS23355 or H175_RS19410

80. 6-methyl-trans-hept-2-enoyl-ACPNAD+ oxidoreductase (A-specific), EC 1.3.1.9
   6-methyl-trans-hept-2-enoyl-ACP + proton + Nicotinamide adenine dinucleotide - reduced => 6-methyl-heptanoyl-ACP + Nicotinamide adenine dinucleotide  (cytosol)
   Genes: H175_RS06160

81. 6-methyl-heptanoyl-ACPmalonyl-[acyl-carrier-protein] C-acyltransferase (decarboxylating), EC 2.3.1.41
   6-methyl-heptanoyl-ACP + proton + Malonyl-[acyl-carrier protein] => 8-methyl-3-oxo-nonanoyl-ACP + acyl carrier protein + Carbon dioxide  (cytosol)
   Genes: H175_RS05955 and H175_RS05950

82. 8-methyl-3-oxo-nonanoyl-ACPNADP+ oxidoreductase, EC 1.1.1.100
   8-methyl-3-oxo-nonanoyl-ACP + proton + Nicotinamide adenine dinucleotide phosphate - reduced <=> 8-methyl-3-hydroxy-nonanoyl-ACP + Nicotinamide adenine dinucleotide phosphate  (cytosol)
   Genes: H175_RS17715 or H175_RS05490 or H175_RS09905 or H175_RS20280 or H175_RS33295 or H175_RS23355 or H175_RS19410

83. enoyl-[acyl-carrier-protein] reductase (NADH) (n-C8:0), EC 1.3.1.9
   proton + Nicotinamide adenine dinucleotide - reduced + trans-Oct-2-enoyl-[acyl-carrier protein] => Nicotinamide adenine dinucleotide + Octanoyl-ACP (n-C8:0ACP)  (cytosol)
   Genes: H175_RS06160

84. 3-oxoacyl-[acyl-carrier-protein] synthase (n-C10:0), EC 2.3.1.41
   proton + Malonyl-[acyl-carrier protein] + Octanoyl-ACP (n-C8:0ACP) => 3-Oxodecanoyl-[acyl-carrier protein] + acyl carrier protein + Carbon dioxide  (cytosol)
   Genes: H175_RS05950 and H175_RS05955

85. 3-oxoacyl-[acyl-carrier-protein] reductase (n-C10:0), EC 1.1.1.100
   3-Oxodecanoyl-[acyl-carrier protein] + proton + Nicotinamide adenine dinucleotide phosphate - reduced <=> (R)-3-Hydroxydecanoyl-[acyl-carrier protein] + Nicotinamide adenine dinucleotide phosphate  (cytosol)
   Genes: H175_RS05490 or H175_RS09905 or H175_RS17715 or H175_RS19410 or H175_RS20280 or H175_RS33295 or H175_RS23355

86. 8-methyl-trans-non-2-enoyl-ACPNAD+ oxidoreductase (A-specific), EC 1.3.1.9
   8-methyl-trans-non-2-enoyl-ACP + proton + Nicotinamide adenine dinucleotide - reduced => 8-methyl-nonanoyl-ACP + Nicotinamide adenine dinucleotide  (cytosol)
   Genes: H175_RS06160

87. 8-methyl-nonanoyl-ACPmalonyl-[acyl-carrier-protein] C-acyltransferase (decarboxylating), EC 2.3.1.41
   8-methyl-nonanoyl-ACP + proton + Malonyl-[acyl-carrier protein] => 10-methyl-3-oxo-undecanoyl-ACP + acyl carrier protein + Carbon dioxide  (cytosol)
   Genes: H175_RS05950 and H175_RS05955

88. 10-methyl-3-oxo-undecanoyl-ACPNADP+ oxidoreductase, EC 1.1.1.100
   10-methyl-3-oxo-undecanoyl-ACP + proton + Nicotinamide adenine dinucleotide phosphate - reduced <=> 10-methyl-3-hydroxy-undecanoyl-ACP + Nicotinamide adenine dinucleotide phosphate  (cytosol)
   Genes: H175_RS17715 or H175_RS09905 or H175_RS05490 or H175_RS23355 or H175_RS20280 or H175_RS33295 or H175_RS19410

89. 3-hydroxyacyl-CoA dehydratase (3-hydroxyisobutyryl-CoA), EC 4.2.1.17
   2-Methylprop-2-enoyl-CoA + Water => (S)-3-Hydroxyisobutyryl-CoA  (cytosol)
   Genes: H175_RS22855

90. 3-hydroxyacyl-CoA ((R)-3-hydroxybutanoyl-CoA), EC 4.2.1.55
   (R)-3-hydroxybutanoyl-CoA(4-) <=> crotonoyl-CoA(4-) + Water  (cytosol)
   Genes: H175_RS04715 or H175_RS06595

91. 3-hydroxyacyl-CoA dehydratase (3-hydroxybutanoyl-CoA), EC 4.2.1.17
   (S)-3-hydroxybutanoyl-CoA(4-) <=> crotonoyl-CoA(4-) + Water  (cytosol)
   Genes: H175_RS22855

92. 2-Methylprop-2-enoyl-CoA (2-Methylbut-2-enoyl-CoA), EC 4.2.1.17
   2-methylcrotonoyl-CoA(4-) + Water <=> (2S,3S)-3-hydroxy-2-methylbutanoyl-CoA(4-)  (cytosol)
   Genes: H175_RS22855 or H175_RS25560

93. 3-hydroxyacyl-CoA dehydrogenase (2-Methylacetoacetyl-CoA), EC 1.1.1.35
   (2S,3S)-3-hydroxy-2-methylbutanoyl-CoA(4-) + Nicotinamide adenine dinucleotide <=> 2-methylacetoacetyl-CoA(4-) + proton + Nicotinamide adenine dinucleotide - reduced  (cytosol)
   Genes: H175_RS25560 and H175_RS25560

94. Fatty-Acid- Coenzyme A Ligase (Tetradecanoate), EC 6.2.1.3
   ATP + Coenzyme A + tetradecanoate (n-C14:0) => AMP + Diphosphate + Tetradecanoyl-CoA (n-C14:0CoA)  (cytosol)
   Genes: H175_RS04675 or H175_RS17005 or H175_RS30385 or H175_RS30465 or H175_RS33435 or H175_RS33430 or H175_RS30395 or H175_RS22865 or H175_RS32865 or H175_RS33425 or H175_RS13870 or H175_RS05620 or H175_RS18090 or H175_RS30420

95. C160 Fatty Acid Activation, EC 6.2.1.3
   ATP + Coenzyme A + Hexadecanoate (n-C16:0) => AMP + Palmitoyl-CoA (n-C16:0CoA) + Diphosphate  (cytosol)
   Genes: (H175_RS04675 or H175_RS17005 or H175_RS30465 or H175_RS30385 or H175_RS33435 or H175_RS33430 or H175_RS30395 or H175_RS33425 or H175_RS32865 or H175_RS22865 or H175_RS30420 or H175_RS05620 or H175_RS13870 or H175_RS18090) or H175_RS12655

96. Fatty-Acid- Coenzyme A Ligase (Hexadecenoate)
   ATP + Coenzyme A + Hexadecenoate (n-C16:1) <=> AMP + Hexadecenoyl-CoA (n-C16:1CoA) + Diphosphate  (cytosol)
   Genes: H175_RS04675 or H175_RS17005 or H175_RS30385 or H175_RS30465 or H175_RS33435 or H175_RS33430 or H175_RS30395 or H175_RS22865 or H175_RS32865 or H175_RS33425 or H175_RS13870 or H175_RS05620 or H175_RS18090 or H175_RS30420

97. C180 Fatty Acid Activation, EC 6.2.1.3
   ATP + Coenzyme A + octadecanoate (n-C18:0) => AMP + Diphosphate + Stearoyl-CoA (n-C18:0CoA)  (cytosol)
   Genes: H175_RS13870 or H175_RS18090 or H175_RS05620 or H175_RS30420 or H175_RS22865 or H175_RS32865 or H175_RS33425 or H175_RS30395 or H175_RS33430 or H175_RS33435 or H175_RS30385 or H175_RS30465 or H175_RS04675 or H175_RS17005

98. C181 Fatty Acid Activation, EC 6.2.1.3
   ATP + Coenzyme A + octadecenoate (n-C18:1) => AMP + Octadecenoyl-CoA (n-C18:1CoA) + Diphosphate  (cytosol)
   Genes: H175_RS30465 or H175_RS30385 or H175_RS04675 or H175_RS17005 or H175_RS33435 or H175_RS30395 or H175_RS33430 or H175_RS30420 or H175_RS05620 or H175_RS18090 or H175_RS13870 or H175_RS33425 or H175_RS32865 or H175_RS22865

99. fatty-acid--CoA ligase (ANTEISO15), EC 6.2.1.3
   ATP + Coenzyme A + Fatty acid (Anteiso-C15:0) <=> fa4coa,Anteiso-C15:0 CoA Anteisopentadecanoyl-CoA + AMP + Diphosphate  (cytosol)
   Genes: H175_RS13870 or H175_RS05620 or H175_RS18090 or H175_RS30420 or H175_RS32865 or H175_RS22865 or H175_RS33425 or H175_RS30395 or H175_RS33430 or H175_RS33435 or H175_RS30385 or H175_RS30465 or H175_RS17005 or H175_RS04675

100. fatty-acid--CoA ligase (ANTEISO17), EC 6.2.1.3
   ATP + Coenzyme A + Fatty acid (Anteiso-C17:0) <=> fa12coa,Anteiso-C17:0 CoA Anteisoheptadecanoyl-CoA + AMP + Diphosphate  (cytosol)
   Genes: H175_RS33430 or H175_RS30395 or H175_RS32865 or H175_RS22865 or H175_RS33425 or H175_RS18090 or H175_RS05620 or H175_RS13870 or H175_RS30420 or H175_RS17005 or H175_RS04675 or H175_RS30385 or H175_RS30465 or H175_RS33435

101. fatty-acid--CoA ligase (ISO14), EC 6.2.1.3
   ATP + Coenzyme A + Fatty acid (Iso-C14:0) <=> AMP + fa1coa,Iso-C14:0 CoA Isotetradecanoyl-CoA + Diphosphate  (cytosol)
   Genes: H175_RS05620 or H175_RS13870 or H175_RS18090 or H175_RS30420 or H175_RS32865 or H175_RS22865 or H175_RS33425 or H175_RS30395 or H175_RS33430 or H175_RS33435 or H175_RS30385 or H175_RS30465 or H175_RS17005 or H175_RS04675

102. fatty-acid--CoA ligase (ISO15), EC 6.2.1.3
   ATP + Coenzyme A + Fatty acid (Iso-C15:0) <=> AMP + fa3coa,Iso-C15:0 CoA Isopentadecanoyl-CoA + Diphosphate  (cytosol)
   Genes: H175_RS17005 or H175_RS04675 or H175_RS30465 or H175_RS30385 or H175_RS33435 or H175_RS33430 or H175_RS30395 or H175_RS33425 or H175_RS22865 or H175_RS32865 or H175_RS30420 or H175_RS18090 or H175_RS13870 or H175_RS05620

103. fatty-acid--CoA ligase (ISO16), EC 6.2.1.3
   ATP + Coenzyme A + Fatty acid (iso-C16:0) <=> AMP + fa6coa,Iso-C16:0 CoA Isohexadecanoyl-CoA + Diphosphate  (cytosol)
   Genes: H175_RS33435 or H175_RS30385 or H175_RS30465 or H175_RS04675 or H175_RS17005 or H175_RS18090 or H175_RS05620 or H175_RS13870 or H175_RS30420 or H175_RS22865 or H175_RS32865 or H175_RS33425 or H175_RS30395 or H175_RS33430

104. fatty-acid--CoA ligase (ISO17), EC 6.2.1.3
   ATP + Coenzyme A + Fatty acid (Iso-C17:0) <=> AMP + fa11coa, Iso-C17:0 CoA Isoheptadecanoyl-CoA + Diphosphate  (cytosol)
   Genes: H175_RS33435 or H175_RS30465 or H175_RS30385 or H175_RS04675 or H175_RS17005 or H175_RS30420 or H175_RS13870 or H175_RS05620 or H175_RS18090 or H175_RS33425 or H175_RS22865 or H175_RS32865 or H175_RS30395 or H175_RS33430

105. 3-hydroxyacyl-CoA dehydrogenase (acetoacetyl-CoA), EC 1.1.1.35
   Acetoacetyl-CoA + proton + Nicotinamide adenine dinucleotide - reduced <=> (S)-3-hydroxybutanoyl-CoA(4-) + Nicotinamide adenine dinucleotide  (cytosol)
   Genes: H175_RS25560 and H175_RS25560

106. 3-hydroxyacyl-CoA dehydrogenase (3-oxohexanoyl-CoA), EC 1.1.1.35
   3-Oxohexanoyl-CoA + proton + Nicotinamide adenine dinucleotide - reduced <=> (S)-3-Hydroxyhexanoyl-CoA + Nicotinamide adenine dinucleotide  (cytosol)
   Genes: H175_RS25560 and H175_RS25560

107. 3-hydroxyacyl-CoA dehydrogenase (3-oxooctanoyl-CoA), EC 1.1.1.35
   3-Oxooctanoyl-CoA + proton + Nicotinamide adenine dinucleotide - reduced <=> (S)-3-Hydroxyoctanoyl-CoA + Nicotinamide adenine dinucleotide  (cytosol)
   Genes: H175_RS25560 and H175_RS25560

108. 3-hydroxyacyl-CoA dehydratase (3-hydroxyoctanoyl-CoA), EC 4.2.1.17
   (S)-3-Hydroxyoctanoyl-CoA <=> Water + trans-Oct-2-enoyl-CoA  (cytosol)
   Genes: H175_RS22855

109. 3-hydroxyacyl-CoA dehydrogenase (3-oxodecanoyl-CoA), EC 1.1.1.35
   3-Oxodecanoyl-CoA + proton + Nicotinamide adenine dinucleotide - reduced <=> (S)-3-Hydroxydecanoyl-CoA + Nicotinamide adenine dinucleotide  (cytosol)
   Genes: H175_RS25560 and H175_RS25560

110. 3-hydroxyacyl-CoA dehydratase (3-hydroxydecanoyl-CoA), EC 4.2.1.17
   (S)-3-Hydroxydecanoyl-CoA <=> trans-Dec-2-enoyl-CoA + Water  (cytosol)
   Genes: H175_RS22855

111. 3-hydroxyacyl-CoA dehydrogenase (3-oxododecanoyl-CoA), EC 1.1.1.35
   3-Oxododecanoyl-CoA + proton + Nicotinamide adenine dinucleotide - reduced <=> (S)-3-Hydroxydodecanoyl-CoA + Nicotinamide adenine dinucleotide  (cytosol)
   Genes: H175_RS25560 and H175_RS25560

112. 3-hydroxyacyl-CoA dehydratase (3-hydroxydodecanoyl-CoA), EC 4.2.1.17
   (S)-3-Hydroxydodecanoyl-CoA <=> trans-Dodec-2-enoyl-CoA + Water  (cytosol)
   Genes: H175_RS22855

113. 3-hydroxyacyl-CoA dehydrogenase (3-oxotetradecanoyl-CoA), EC 1.1.1.35
   3-Oxotetradecanoyl-CoA + proton + Nicotinamide adenine dinucleotide - reduced <=> (S)-3-Hydroxytetradecanoyl-CoA + Nicotinamide adenine dinucleotide  (cytosol)
   Genes: H175_RS25560 and H175_RS25560

114. 3-hydroxyacyl-CoA dehydratase (3-hydroxytetradecanoyl-CoA), EC 4.2.1.17
   (S)-3-Hydroxytetradecanoyl-CoA <=> Water + trans-Tetradec-2-enoyl-CoA  (cytosol)
   Genes: H175_RS22855

115. 3-hydroxyacyl-CoA dehydrogenase (3-oxohexadecanoyl-CoA), EC 1.1.1.35
   3-oxopalmitoyl-CoA(4-) + proton + Nicotinamide adenine dinucleotide - reduced <=> (S)-3-Hydroxyhexadecanoyl-CoA + Nicotinamide adenine dinucleotide  (cytosol)
   Genes: H175_RS25560 and H175_RS25560

116. 3-hydroxyacyl-CoA dehydratase (3-hydroxyhexadecanoyl-CoA), EC 4.2.1.17
   (S)-3-Hydroxyhexadecanoyl-CoA <=> Water + trans-Hexadec-2-enoyl-CoA  (cytosol)
   Genes: H175_RS22855

117. 3-hydroxyadipyl-CoA dehydrogenase (NADH), EC 1.1.1.35
   (3S)-3-Hydroxyadipyl-CoA + Nicotinamide adenine dinucleotide => proton + Nicotinamide adenine dinucleotide - reduced + 3-Oxoadipyl-CoA  (cytosol)
   Genes: H175_RS25560 and H175_RS25560

118. beta-ketoacyl-ACP synthase, EC 2.3.1.41
   Acetyl-ACP + proton + Malonyl-[acyl-carrier protein] => acyl carrier protein + Acetoacetyl-ACP + Carbon dioxide  (cytosol)
   Genes: H175_RS05955 and H175_RS05950

119. 3-oxoacyl-[acyl-carrier-protein] reductase (n-C4:0), EC 1.1.1.100
   Acetoacetyl-ACP + proton + Nicotinamide adenine dinucleotide phosphate - reduced <=> (3R)-3-Hydroxyacyl-[acyl-carrier protein] + Nicotinamide adenine dinucleotide phosphate  (cytosol)
   Genes: H175_RS09905 or H175_RS05490 or H175_RS17715 or H175_RS19410 or H175_RS23355 or H175_RS33295 or H175_RS20280

Genes: H175_RS05490, H175_RS09905, H175_RS17715, H175_RS19410, H175_RS20280, H175_RS33295, H175_RS23355, H175_RS05950, H175_RS05955, H175_RS06160, H175_RS22855, H175_RS04715, H175_RS06595, H175_RS25560, H175_RS04675, H175_RS17005, H175_RS30385, H175_RS30465, H175_RS33435, H175_RS33430, H175_RS30395, H175_RS22865, H175_RS32865, H175_RS33425, H175_RS13870, H175_RS05620, H175_RS18090, H175_RS30420, H175_RS12655